Amino sugar and nucleotide sugar metabolism in Pyrococcus kodakaraensis (strain ATCC BAA-918 / JCM 12380 / KOD1)
Subsystem of Path2Models BMID000000140916, a genome-scale metabolic model of Pyrococcus kodakaraensis (strain ATCC BAA-918 / JCM 12380 / KOD1). It holds 24 reactions and 30 genes.
The model assigns no subsystems; reactions are grouped by the KEGG pathway of their KEGG reaction, so a group may be only a fragment of its pathway. Arrows are two-way because the pipeline did not curate directions.

1. UDP-glucose 4-epimerase, EC 5.1.3.2
   UDP-D-glucose(2-) <=> UDP-alpha-D-galactose  (intracellular)
   Genes: TK_RS04945 or TK_RS08540 or MetaCyc_GH72_1017_MONOMER or MetaCyc_GH72_1744_MONOMER

2. UDP-glucose:alpha-D-galactose-1-phosphate uridylyltransferase, EC 2.7.7.12
   alpha-D-galactose 1-phosphate(2-) + UDP-D-glucose(2-) <=> alpha-D-glucose 1-phosphate(2-) + UDP-alpha-D-galactose  (intracellular)
   Genes: galT or MetaCyc_GH72_1865_MONOMER

3. alpha-D-Glucose 1-phosphate 1,6-phosphomutase, EC 5.4.2.10, 5.4.2.2, 5.4.2.5, 5.4.2.6, 5.4.2.8
   alpha-D-glucose 6-phosphate(2-) <=> alpha-D-glucose 1-phosphate(2-)  (intracellular)
   Genes: glmM or MetaCyc_GH72_1121_MONOMER

4. UTP:alpha-D-galactose-1-phosphate uridylyltransferase, EC 2.7.7.10
   H(+) + diphosphate(3-) + UDP-alpha-D-galactose <=> H(+) + UTP (3-) + alpha-D-galactose 1-phosphate(2-)  (intracellular)
   Genes: galT or MetaCyc_GH72_1865_MONOMER

5. ATP:D-galactose 1-phosphotransferase, EC 2.7.1.6
   H(+) + alpha-D-galactose 1-phosphate(2-) + ADP <=> ATP + D-galactopyranose  (intracellular)
   Genes: TK_RS09165

6. UTP:N-acetyl-alpha-D-glucosamine-1-phosphate uridylyltransferase, EC 2.7.7.23
   H(+) + diphosphate(3-) + UDP-N-acetyl-alpha-D-glucosamine(2-) <=> H(+) + UTP (3-) + N-acetyl-alpha-D-glucosamine 1-phosphate(2-)  (intracellular)
   Genes: glmU or MetaCyc_GH72_1204_MONOMER

7. Acetyl-CoA:D-glucosamine-1-phosphate N-acetyltransferase, EC 2.3.1.157
   H(+) + CoA + N-acetyl-alpha-D-glucosamine 1-phosphate(2-) <=> acetyl-CoA(4-) + alpha-D-glucosamine 1-phosphate(1-)  (intracellular)
   Genes: glmU or MetaCyc_GH72_1204_MONOMER

8. D-Glucosamine 1-phosphate 1,6-phosphomutase, EC 5.4.2.10, 5.4.2.2
   alpha-D-glucosamine 1-phosphate(1-) <=> 2-ammonio-2-deoxy-D-glucopyranose 6-phosphate(1-)  (intracellular)
   Genes: glmM or MetaCyc_GH72_2231_MONOMER

9. L-glutamine:D-fructose-6-phosphate isomerase (deaminating), EC 2.6.1.16
   L-glutamine zwitterion + beta-D-fructofuranose 6-phosphate(2-) <=> 2-ammonio-2-deoxy-D-glucopyranose 6-phosphate(1-) + L-glutamate  (intracellular)
   Genes: glmS or cobB or MetaCyc_GH72_822_MONOMER

10. D-glucosamine-6-phosphate aminohydrolase (ketol isomerizing), EC 3.5.99.6
   H2O + 2-ammonio-2-deoxy-D-glucopyranose 6-phosphate(1-) <=> NH4(+) + beta-D-fructofuranose 6-phosphate(2-)  (intracellular)
   Genes: cobB or glmS or MetaCyc_GH72_1791_MONOMER

11. alpha-D-Glucose 6-phosphate ketol-isomerase, EC 5.3.1.9
   beta-D-fructofuranose 6-phosphate(2-) <=> alpha-D-glucose 6-phosphate(2-)  (intracellular)
   Genes: pgiA or MetaCyc_GH72_1124_MONOMER

12. ATP:alpha-D-glucose 6-phosphotransferase, EC 2.7.1.1, 2.7.1.2
   H(+) + alpha-D-glucose 6-phosphate(2-) + ADP <=> ATP + alpha-D-glucose  (intracellular)
   Genes: pfkC or TK_RS05455

13. Polyphosphate:D-glucose 6-phosphotransferase, EC 2.7.1.63
   an oligophosphate + alpha-D-glucose <=> an oligophosphate + alpha-D-glucose 6-phosphate(2-)  (intracellular)
   Genes: pfkC or TK_RS05455

14. D-mannose-6-phosphate aldose-ketose-isomerase, EC 5.3.1.8
   beta-D-fructofuranose 6-phosphate(2-) <=> D-mannopyranose 6-phosphate(2-)  (intracellular)
   Genes: TK_RS05450 or MetaCyc_GH72_1121_MONOMER or MetaCyc_GH72_1122_MONOMER

15. D-mannose 6-phosphate 1,6-phosphomutase, EC 5.4.2.8
   alpha-D-mannose 1-phosphate(2-) <=> D-mannopyranose 6-phosphate(2-)  (intracellular)
   Genes: glmM or MetaCyc_GH72_1425_MONOMER

16. UTP:beta-L-arabinose-1-phosphate uridylyltransferase, EC 2.7.7.37, 2.7.7.64
   H(+) + diphosphate(3-) + UDP-L-arabinose(2-) <=> H(+) + UTP (3-) + beta-L-arabinose 1-phosphate(2-)  (intracellular)
   Genes: MetaCyc_GH72_221_MONOMER or MetaCyc_GH72_968_MONOMER

17. UDP-N-acetyl-D-glucosamine 2-epimerase, EC 3.2.1.-, 3.2.1.183, 5.1.3.14
   H2O + UDP-N-acetyl-alpha-D-glucosamine(2-) <=> H(+) + UDP + N-acetyl-alpha-D-mannosamine  (intracellular)
   Genes: wecB or MetaCyc_GH72_1246_MONOMER

18. UDP-N-acetyl-D-glucosamine 2-epimerase, EC 5.1.3.14
   UDP-N-acetyl-alpha-D-glucosamine(2-) <=> UDP-N-acetyl-alpha-D-mannosamine  (intracellular)
   Genes: wecB or MetaCyc_GH72_1246_MONOMER

19. UDP-N-acetyl-D-mannosamine:NAD+ 1-oxidoreductase, EC 1.1.1.336
   H2O + 2 NAD(+) + UDP-N-acetyl-alpha-D-mannosamine <=> 3 H(+) + 2 NADH(2-) + UDP-N-acetyl-alpha-D-mannosaminouronate  (intracellular)
   Genes: TK_RS06075

20. N-Acetyl-D-glucosamine amidohydrolase, EC 3.5.1.33
   acetate + 2-ammonio-2-deoxy-D-glucopyranose <=> N-acetyl-D-glucosamine + H2O  (intracellular)

21. D-Mannitol:NAD+ 2-oxidoreductase, EC 3.2.1.14
   H2O + chitin <=> N-acetyl-D-glucosamine + chitin  (intracellular)
   Genes: TK_RS11940

22. [1,4-(N-Acetyl-beta-D-glucosaminyl)]n glycanohydrolase, EC 3.2.1.14
   H2O + chitin <=> N-acetyl-D-glucosaminide + chitin  (intracellular)
   Genes: TK_RS11940

23. GTP:alpha-D-mannose-1-phosphate guanylyltransferase, EC 2.7.7.13
   H(+) + GTP + alpha-D-mannose 1-phosphate(2-) <=> diphosphate(3-) + GDP-alpha-D-mannose  (intracellular)
   Genes: TK_RS04700 or TK_RS05450 or MetaCyc_GH72_1122_MONOMER

24. GDP:D-mannose-1-phosphate guanylyltransferase, EC 2.7.7.22
   H(+) + GDP-alpha-D-mannose + phosphate <=> H(+) + GDP(2-) + alpha-D-mannose 1-phosphate(2-)  (intracellular)
   Genes: TK_RS04700 or TK_RS05450 or MetaCyc_GH72_1122_MONOMER